# Dioxin degradation - Burkholderia thailandensis E444
KEGG pathway btj00621
Organism: Burkholderia thailandensis E444 (Prokaryotes > Bacteria > Betaproteobacteria > Burkholderia)
Derived from the reference map by orthology, which does not show that the pathway is active here.
Class: Metabolism > Xenobiotics biodegradation and metabolism

Reactions:
- 4-Hydroxy-2-oxopentanoate => Pyruvate + Acetaldehyde. Acetaldehyde + Pyruvate <=> 4-Hydroxy-2-oxopentanoate (R00750, EC 4.1.3.39). Catalysed by 4-hydroxy 2-oxovalerate aldolase: dmpG (BTJ_4896).
- Acetaldehyde => Acetyl-CoA. Acetaldehyde + CoA + NAD+ <=> Acetyl-CoA + NADH + H+ (R00228, EC 1.2.1.10). Catalysed by acetaldehyde dehydrogenase: BTJ_4895.
- 2-Hydroxymuconate <=> gamma-Oxalocrotonate (R03966, EC 5.3.2.6). Catalysed by 4-oxalocrotonate tautomerase: dmpI (BTJ_4050), BTJ_4915, dmpI (BTJ_4655).
